One subsystem of MAGs_co_1157 (ParkinsonLab/ChickenGIT_modeling), a genome-scale metabolic model of an organism or community that the file does not name: 33 reactions and 3 genes.

1. Butanoate:CoA ligase (AMP-forming), EC 6.2.1.2, 6.2.1.3
   ATP + CoA + Butyrate -> PPi + H+ + AMP + Butyryl-CoA  (cytosol)
   Genes: MAGs_co_1157_fna10_43299_41782 or MAGs_co_1157_fna28_11633_10047 or MAGs_co_1157_fna5_20802_19387

2. Palmitate:CoA ligase (AMP-forming), EC 6.2.1.2, 6.2.1.3
   ATP + CoA + Palmitate -> PPi + H+ + AMP + Palmitoyl-CoA  (cytosol)
   Genes: MAGs_co_1157_fna10_43299_41782 or MAGs_co_1157_fna28_11633_10047 or MAGs_co_1157_fna5_20802_19387

3. FACOAL140(ISO), EC 6.2.1.2, 6.2.1.3
   ATP + CoA + fa1 -> PPi + AMP + fa1coa  (cytosol)
   Genes: MAGs_co_1157_fna10_43299_41782 or MAGs_co_1157_fna28_11633_10047 or MAGs_co_1157_fna5_20802_19387

4. FACOAL150(anteiso), EC 6.2.1.2, 6.2.1.3
   ATP + CoA + fa4 -> PPi + AMP + fa4coa  (cytosol)
   Genes: MAGs_co_1157_fna10_43299_41782 or MAGs_co_1157_fna28_11633_10047 or MAGs_co_1157_fna5_20802_19387

5. FACOAL150(ISO), EC 6.2.1.2, 6.2.1.3
   ATP + CoA + fa3 -> PPi + AMP + fa3coa  (cytosol)
   Genes: MAGs_co_1157_fna10_43299_41782 or MAGs_co_1157_fna28_11633_10047 or MAGs_co_1157_fna5_20802_19387

6. FACOAL160(ISO), EC 6.2.1.2, 6.2.1.3
   ATP + CoA + fa6 -> PPi + AMP + fa6coa  (cytosol)
   Genes: MAGs_co_1157_fna10_43299_41782 or MAGs_co_1157_fna28_11633_10047 or MAGs_co_1157_fna5_20802_19387

7. FACOAL170(anteiso), EC 6.2.1.2, 6.2.1.3
   ATP + CoA + fa12 -> PPi + AMP + fa12coa  (cytosol)
   Genes: MAGs_co_1157_fna10_43299_41782 or MAGs_co_1157_fna28_11633_10047 or MAGs_co_1157_fna5_20802_19387

8. FACOAL170(ISO), EC 6.2.1.2, 6.2.1.3
   ATP + CoA + fa11 -> PPi + AMP + fa11coa  (cytosol)
   Genes: MAGs_co_1157_fna10_43299_41782 or MAGs_co_1157_fna28_11633_10047 or MAGs_co_1157_fna5_20802_19387

9. acyl-coenzyme A ligase, EC 6.2.1.2, 6.2.1.3
   ATP + CoA + Myristic acid -> PPi + H+ + AMP + Myristoyl-CoA  (cytosol)
   Genes: MAGs_co_1157_fna10_43299_41782 or MAGs_co_1157_fna28_11633_10047 or MAGs_co_1157_fna5_20802_19387

10. fatty-acid-CoA ligase (decanoate transport via vectoral Co-A coupling), EC 6.2.1.2, 6.2.1.3
   ATP [cytosol] + CoA [cytosol] + H+ [extracellular space] + Decanoate [extracellular space] -> PPi [cytosol] + 2 H+ [cytosol] + AMP [cytosol] + Decanoyl-CoA [cytosol]
   Genes: MAGs_co_1157_fna10_43299_41782 or MAGs_co_1157_fna28_11633_10047 or MAGs_co_1157_fna5_20802_19387

11. fatty-acid-CoA ligase (dodecanoate transport via vectoral Co-A coupling), EC 6.2.1.2, 6.2.1.3
   ATP [cytosol] + CoA [cytosol] + H+ [extracellular space] + ddca [extracellular space] -> PPi [cytosol] + 2 H+ [cytosol] + AMP [cytosol] + Lauroyl-CoA [cytosol]
   Genes: MAGs_co_1157_fna10_43299_41782 or MAGs_co_1157_fna28_11633_10047 or MAGs_co_1157_fna5_20802_19387

12. fatty-acid-CoA ligase (tetradecanoate transport via vectoral Co-A coupling), EC 6.2.1.2, 6.2.1.3
   ATP [cytosol] + CoA [cytosol] + H+ [extracellular space] + Myristic acid [extracellular space] -> PPi [cytosol] + 2 H+ [cytosol] + AMP [cytosol] + Myristoyl-CoA [cytosol]
   Genes: MAGs_co_1157_fna10_43299_41782 or MAGs_co_1157_fna28_11633_10047 or MAGs_co_1157_fna5_20802_19387

13. fatty-acid-CoA ligase (tetradecenoate transport via vectoral Co-A coupling), EC 6.2.1.2, 6.2.1.3
   ATP [cytosol] + CoA [cytosol] + H+ [extracellular space] + tetradecenoate [extracellular space] -> PPi [cytosol] + H+ [cytosol] + AMP [cytosol] + Tetradecenoyl-CoA [cytosol]
   Genes: MAGs_co_1157_fna10_43299_41782 or MAGs_co_1157_fna28_11633_10047 or MAGs_co_1157_fna5_20802_19387

14. fatty-acid-CoA ligase (hexadecanoate transport via vectoral Co-A coupling), EC 6.2.1.2, 6.2.1.3
   ATP [cytosol] + CoA [cytosol] + H+ [extracellular space] + Palmitate [extracellular space] -> PPi [cytosol] + 2 H+ [cytosol] + AMP [cytosol] + Palmitoyl-CoA [cytosol]
   Genes: MAGs_co_1157_fna10_43299_41782 or MAGs_co_1157_fna28_11633_10047 or MAGs_co_1157_fna5_20802_19387

15. fatty-acid-CoA ligase (hexadecenoate transport via vectoral Co-A coupling), EC 6.2.1.2, 6.2.1.3
   ATP [cytosol] + CoA [cytosol] + H+ [extracellular space] + hexadecenoate [extracellular space] -> PPi [cytosol] + H+ [cytosol] + AMP [cytosol] + Hexadecenoyl-CoA [cytosol]
   Genes: MAGs_co_1157_fna10_43299_41782 or MAGs_co_1157_fna28_11633_10047 or MAGs_co_1157_fna5_20802_19387

16. fatty-acid-CoA ligase (octadecanoate transport via vectoral Co-A coupling), EC 6.2.1.2, 6.2.1.3
   ATP [cytosol] + CoA [cytosol] + H+ [extracellular space] + ocdca [extracellular space] -> PPi [cytosol] + 2 H+ [cytosol] + AMP [cytosol] + strcoa [cytosol]
   Genes: MAGs_co_1157_fna10_43299_41782 or MAGs_co_1157_fna28_11633_10047 or MAGs_co_1157_fna5_20802_19387

17. fatty-acid-CoA ligase (octadecenoate transport via vectoral Co-A coupling), EC 6.2.1.2, 6.2.1.3
   ATP [cytosol] + CoA [cytosol] + H+ [extracellular space] + octadecenoate [extracellular space] -> PPi [cytosol] + H+ [cytosol] + AMP [cytosol] + Octadecenoyl-CoA [cytosol]
   Genes: MAGs_co_1157_fna10_43299_41782 or MAGs_co_1157_fna28_11633_10047 or MAGs_co_1157_fna5_20802_19387

18. fatty-acid-CoA ligase (hexanoate transport via vectoral Co-A coupling), EC 6.2.1.2, 6.2.1.3
   ATP [cytosol] + CoA [cytosol] + H+ [extracellular space] + Hexanoate [extracellular space] -> PPi [cytosol] + 2 H+ [cytosol] + AMP [cytosol] + Hexanoyl-CoA [cytosol]
   Genes: MAGs_co_1157_fna10_43299_41782 or MAGs_co_1157_fna28_11633_10047 or MAGs_co_1157_fna5_20802_19387

19. fatty-acid-CoA ligase (octanoate transport via vectoral Co-A coupling), EC 6.2.1.2, 6.2.1.3
   ATP [cytosol] + CoA [cytosol] + H+ [extracellular space] + octanoate [extracellular space] -> PPi [cytosol] + 2 H+ [cytosol] + AMP [cytosol] + Octanoyl-CoA [cytosol]
   Genes: MAGs_co_1157_fna10_43299_41782 or MAGs_co_1157_fna28_11633_10047 or MAGs_co_1157_fna5_20802_19387

20. octanoyl-CoA ligase, EC 6.2.1.2, 6.2.1.3
   ATP + CoA + octanoate -> PPi + H+ + AMP + Octanoyl-CoA  (cytosol)
   Genes: MAGs_co_1157_fna10_43299_41782 or MAGs_co_1157_fna28_11633_10047 or MAGs_co_1157_fna5_20802_19387

21. fatty-acid--CoA ligase (octadecynoate), EC 6.2.1.2, 6.2.1.3
   ATP + CoA + octadecynoate -> PPi + AMP + Octadecynoyl-CoA  (cytosol)
   Genes: MAGs_co_1157_fna10_43299_41782 or MAGs_co_1157_fna28_11633_10047 or MAGs_co_1157_fna5_20802_19387

22. acyl-coenzyme A ligase, EC 6.2.1.2, 6.2.1.3
   ATP + CoA + ocdca -> PPi + H+ + AMP + strcoa  (cytosol)
   Genes: MAGs_co_1157_fna10_43299_41782 or MAGs_co_1157_fna28_11633_10047 or MAGs_co_1157_fna5_20802_19387

23. acyl-coenzyme A ligase, EC 6.2.1.2, 6.2.1.3
   ATP + CoA + ddca -> PPi + H+ + AMP + Lauroyl-CoA  (cytosol)
   Genes: MAGs_co_1157_fna10_43299_41782 or MAGs_co_1157_fna28_11633_10047 or MAGs_co_1157_fna5_20802_19387

24. fatty-acid--CoA ligase (decanoate), peroxisomal, EC 6.2.1.2, 6.2.1.3
   ATP + CoA + Decanoate -> PPi + H+ + AMP + Decanoyl-CoA  (cytosol)
   Genes: MAGs_co_1157_fna10_43299_41782 or MAGs_co_1157_fna28_11633_10047 or MAGs_co_1157_fna5_20802_19387

25. fatty-acid--CoA ligase (Iso-C16:1), EC 6.2.1.2, 6.2.1.3
   ATP + CoA + Fatty acid (Iso-C16:1) <-> PPi + H+ + AMP + Iso-C16:1 CoA  (cytosol)
   Genes: MAGs_co_1157_fna10_43299_41782 or MAGs_co_1157_fna28_11633_10047 or MAGs_co_1157_fna5_20802_19387

26. fatty-acid--CoA ligase (anteiso-C17:1), EC 6.2.1.2, 6.2.1.3
   ATP + CoA + Fatty acid (Anteiso-C17:1) <-> PPi + H+ + AMP + Anteiso-C17:1 CoA  (cytosol)
   Genes: MAGs_co_1157_fna10_43299_41782 or MAGs_co_1157_fna28_11633_10047 or MAGs_co_1157_fna5_20802_19387

27. fatty-acid--CoA ligase (Iso-C17:1), EC 6.2.1.2, 6.2.1.3
   ATP + CoA + Fatty acid (Iso-C17:1) <-> PPi + H+ + AMP + Iso-C17:1 CoA  (cytosol)
   Genes: MAGs_co_1157_fna10_43299_41782 or MAGs_co_1157_fna28_11633_10047 or MAGs_co_1157_fna5_20802_19387

28. fatty-acid--CoA ligase (Iso-C14:0), EC 6.2.1.2, 6.2.1.3
   ATP + CoA + fa1 -> PPi + AMP + Iso-C14:0 CoA  (cytosol)
   Genes: MAGs_co_1157_fna10_43299_41782 or MAGs_co_1157_fna28_11633_10047 or MAGs_co_1157_fna5_20802_19387

29. fatty-acid--CoA ligase (anteiso-C15:0), EC 6.2.1.2, 6.2.1.3
   ATP + CoA + fa4 -> PPi + AMP + Anteiso-C15:0 CoA  (cytosol)
   Genes: MAGs_co_1157_fna10_43299_41782 or MAGs_co_1157_fna28_11633_10047 or MAGs_co_1157_fna5_20802_19387

30. fatty-acid--CoA ligase (Iso-C15:0), EC 6.2.1.2, 6.2.1.3
   ATP + CoA + fa3 -> PPi + AMP + Iso-C15:0 CoA  (cytosol)
   Genes: MAGs_co_1157_fna10_43299_41782 or MAGs_co_1157_fna28_11633_10047 or MAGs_co_1157_fna5_20802_19387

31. fatty-acid--CoA ligase (Iso-C16:0), EC 6.2.1.2, 6.2.1.3
   ATP + CoA + fa6 -> PPi + AMP + Iso-C16:0 CoA  (cytosol)
   Genes: MAGs_co_1157_fna10_43299_41782 or MAGs_co_1157_fna28_11633_10047 or MAGs_co_1157_fna5_20802_19387

32. fatty-acid--CoA ligase (Iso-C17:0), EC 6.2.1.2, 6.2.1.3
   ATP + CoA + fa11 -> PPi + AMP + Iso-C17:0 CoA  (cytosol)
   Genes: MAGs_co_1157_fna10_43299_41782 or MAGs_co_1157_fna28_11633_10047 or MAGs_co_1157_fna5_20802_19387

33. acyl coa transferase (c18:1(c9)), EC 6.2.1.2, 6.2.1.3
   ATP + CoA + Oleate -> PPi + H+ + AMP + cis-octadec-9-enoyl-coa  (cytosol)
   Genes: MAGs_co_1157_fna10_43299_41782 or MAGs_co_1157_fna28_11633_10047 or MAGs_co_1157_fna5_20802_19387

Genes: MAGs_co_1157_fna10_43299_41782, MAGs_co_1157_fna28_11633_10047, MAGs_co_1157_fna5_20802_19387

Subsystem: long-chain fatty acid activation